AGORA2 Helicobacter pylori A45: Cholesterol metabolism
Organism: Helicobacter pylori A45
4 reactions and 3 genes.
Reactions are grouped by the subsystem they have in other AGORA2 strains.

1. Dimethylallyltranstransferase, EC 2.5.1.1
   Dimethylallyl diphosphate + Isopentenyl diphosphate => Geranyl diphosphate + Diphosphate  (cytoplasm)
   Genes: unknown gene and C528_RS14415 and unknown genes

2. Geranyltranstransferase, EC 2.5.1.10
   Geranyl diphosphate + Isopentenyl diphosphate => Farnesyl diphosphate + Diphosphate  (cytoplasm)
   Genes: (unknown gene and C528_RS14415 and unknown genes or C528_RS14415

3. Farnesyltranstransferase (Trans, Trans, Cis-Geranylgeranyl Diphosphate-Generating), EC 2.5.1.-
   Farnesyl diphosphate + Isopentenyl diphosphate => Diphosphate + trans,trans,cis-Geranylgeranyl diphosphate  (cytoplasm)
   Genes: C528_RS14895

4. Squalene epoxidase (nad[c])
   H+ + NADH + O2 + squalene => (S)-2,3-epoxysqualene + H2O + NAD+  (cytoplasm)
   Genes: WP_001917251.1

Genes: C528_RS14415, C528_RS14895, WP_001917251.1